Psychrobacter_sp__S40_bc35__testmultiplegenomes_RAST_fbamodel_SEED_model (TheMEMOLab/SalmonMicrobialGenomeAtlas_SMGA): Pyrimidine metabolism
Organism: Psychrobacter sp.
37 reactions and 26 genes.
The model file names no subsystems; reactions are grouped by the subsystem or pathway that their identifiers have in BiGG, VMH, KEGG or MetaCyc, so a group may be only a fragment of its pathway.

1. ATP:CMP phosphotransferase (rxn00364_c0), EC 2.7.4.14, 2.7.4.25
   ATP + CMP + H+ ⇌ ADP + CDP  (cytosol_0)
   Genes: Psychrobacter_sp._S40_bc35__testmultiplegenomes.RAST.CDS.11

2. 2'-Deoxycytidine diphosphate:oxidized-thioredoxin 2'-oxidoreductase (rxn06076_c0), EC 1.17.4.1
   CDP + trdrd → H2O + dCDP + trdox  (cytosol_0)
   Genes: Psychrobacter_sp._S40_bc35__testmultiplegenomes.RAST.CDS.2792 or Psychrobacter_sp._S40_bc35__testmultiplegenomes.RAST.CDS.2785

3. ATP dCDP phosphotransferase (rxn01673_c0), EC 2.7.4.6
   ATP + dCDP ⇌ ADP + dCTP  (cytosol_0)
   Genes: Psychrobacter_sp._S40_bc35__testmultiplegenomes.RAST.CDS.120

4. dCTP aminohydrolase (rxn01672_c0), EC 3.5.4.13
   H2O + H+ + dCTP → NH3 + dUTP  (cytosol_0)
   Genes: Psychrobacter_sp._S40_bc35__testmultiplegenomes.RAST.CDS.2971

5. ATP dUDP phosphotransferase (rxn01678_c0), EC 2.7.4.6
   ATP + dUDP ⇌ ADP + dUTP  (cytosol_0)
   Genes: Psychrobacter_sp._S40_bc35__testmultiplegenomes.RAST.CDS.120

6. dUTP nucleotidohydrolase (rxn01519_c0), EC 3.6.1.19, 3.6.1.23
   H2O + dUTP → PPi + 2 H+ + dUMP  (cytosol_0)
   Genes: Psychrobacter_sp._S40_bc35__testmultiplegenomes.RAST.CDS.1801

7. ATP dUMP phosphotransferase (rxn01517_c0), EC 2.7.4.4, 2.7.4.9
   ATP + H+ + dUMP ⇌ ADP + dUDP  (cytosol_0)
   Genes: Psychrobacter_sp._S40_bc35__testmultiplegenomes.RAST.CDS.1210

8. 2 Deoxyuridine 5 monophosphate phosphohydrolase (rxn01521_c0), EC 3.1.3.5
   H2O + dUMP → Phosphate + Deoxyuridine  (cytosol_0)
   Genes: Psychrobacter_sp._S40_bc35__testmultiplegenomes.RAST.CDS.107 or Psychrobacter_sp._S40_bc35__testmultiplegenomes.RAST.CDS.107 or Psychrobacter_sp._S40_bc35__testmultiplegenomes.RAST.CDS.656 or Psychrobacter_sp._S40_bc35__testmultiplegenomes.RAST.CDS.1246

9. 5,10-Methylenetetrahydrofolate:dUMP C-methyltransferase (rxn01520_c0), EC 2.1.1.45
   5-10-Methylenetetrahydrofolate + dUMP → dTMP + Dihydrofolate  (cytosol_0)
   Genes: Psychrobacter_sp._S40_bc35__testmultiplegenomes.RAST.CDS.724

10. Thymidylate 5'-phosphohydrolase (rxn01145_c0), EC 3.1.3.35, 3.1.3.5
   H2O + dTMP → Phosphate + Thymidine  (cytosol_0)
   Genes: Psychrobacter_sp._S40_bc35__testmultiplegenomes.RAST.CDS.1246 or Psychrobacter_sp._S40_bc35__testmultiplegenomes.RAST.CDS.656 or Psychrobacter_sp._S40_bc35__testmultiplegenomes.RAST.CDS.107

11. ATP:dTMP phosphotransferase (rxn01513_c0), EC 2.7.4.12, 2.7.4.13, 2.7.4.9
   ATP + H+ + dTMP ⇌ ADP + dTDP  (cytosol_0)
   Genes: Psychrobacter_sp._S40_bc35__testmultiplegenomes.RAST.CDS.1210

12. ATP dTDP phosphotransferase (rxn01512_c0), EC 2.7.4.6
   ATP + dTDP ⇌ ADP + TTP  (cytosol_0)
   Genes: Psychrobacter_sp._S40_bc35__testmultiplegenomes.RAST.CDS.120

13. ATP dCMP phosphotransferase (rxn01219_c0), EC 2.7.4.14, 2.7.4.25
   ATP + H+ + dCMP ⇌ ADP + dCDP  (cytosol_0)
   Genes: Psychrobacter_sp._S40_bc35__testmultiplegenomes.RAST.CDS.11

14. NADPH oxidized thioredoxin oxidoreductase (rxn05289_c0), EC 1.6.4.5, 1.8.1.9
   NADPH + H+ + trdox ⇌ NADP + trdrd  (cytosol_0)
   Genes: Psychrobacter_sp._S40_bc35__testmultiplegenomes.RAST.CDS.1587

15. 2 Deoxyuridine 5 diphosphate oxidized thioredoxin 2 oxidoreductase (rxn06075_c0), EC 1.17.4.1
   UDP + trdrd → H2O + dUDP + trdox  (cytosol_0)
   Genes: Psychrobacter_sp._S40_bc35__testmultiplegenomes.RAST.CDS.2792 or Psychrobacter_sp._S40_bc35__testmultiplegenomes.RAST.CDS.2785

16. ATP CDP phosphotransferase (rxn00409_c0), EC 2.7.4.6
   ATP + CDP ⇌ ADP + CTP  (cytosol_0)
   Genes: Psychrobacter_sp._S40_bc35__testmultiplegenomes.RAST.CDS.120

17. CTP aminohydrolase (rxn00407_c0), EC 3.5.4.13
   H2O + CTP + H+ → NH3 + UTP  (cytosol_0)
   Genes: Psychrobacter_sp._S40_bc35__testmultiplegenomes.RAST.CDS.2971

18. Uridine triphosphate pyrophosphohydrolase (rxn00463_c0), EC 3.6.1.19, 3.6.1.8
   H2O + UTP → PPi + 2 H+ + UMP  (cytosol_0)
   Genes: Psychrobacter_sp._S40_bc35__testmultiplegenomes.RAST.CDS.1162

19. Uridine 5'-monophosphate phosphohydrolase (rxn00708_c0), EC 3.1.3.5
   H2O + UMP → Phosphate + Uridine  (cytosol_0)
   Genes: Psychrobacter_sp._S40_bc35__testmultiplegenomes.RAST.CDS.1246 or Psychrobacter_sp._S40_bc35__testmultiplegenomes.RAST.CDS.656 or Psychrobacter_sp._S40_bc35__testmultiplegenomes.RAST.CDS.107

20. ATP UMP phosphotransferase (rxn00119_c0), EC 2.7.4.14, 2.7.4.22, 2.7.4.4
   ATP + H+ + UMP ⇌ ADP + UDP  (cytosol_0)
   Genes: Psychrobacter_sp._S40_bc35__testmultiplegenomes.RAST.CDS.58

21. UTP L glutamine amido ligase ADP forming (rxn00412_c0), EC 6.3.4.2
   H2O + ATP + L-Glutamine + UTP → ADP + Phosphate + L-Glutamate + CTP + 2 H+  (cytosol_0)
   Genes: Psychrobacter_sp._S40_bc35__testmultiplegenomes.RAST.CDS.185

22. CTP diphosphohydrolase diphosphate forming (rxn00367_c0), EC 3.6.1.-, 3.6.1.65, 3.6.1.8
   H2O + CTP → PPi + CMP + 2 H+  (cytosol_0)
   Genes: Psychrobacter_sp._S40_bc35__testmultiplegenomes.RAST.CDS.1162

23. UTP:ammonia ligase(ADP-forming) (rxn00410_c0), EC 6.3.4.2
   ATP + NH3 + UTP → ADP + Phosphate + CTP + 2 H+  (cytosol_0)
   Genes: Psychrobacter_sp._S40_bc35__testmultiplegenomes.RAST.CDS.185

24. ATP UDP phosphotransferase (rxn00117_c0), EC 2.7.4.6
   ATP + UDP ⇌ ADP + UTP  (cytosol_0)
   Genes: Psychrobacter_sp._S40_bc35__testmultiplegenomes.RAST.CDS.120

25. ATP 2 deoxy 5 hydroxymethylcytidine 5 diphosphate phosphotransferase (rxn00107_c0), EC 2.7.4.6
   ATP + 2'-Deoxy-5-hydroxymethylcytidine-5'-diphosphate → ADP + 2'-Deoxy-5-hydroxymethylcytidine-5'-triphosphate  (cytosol_0)
   Genes: Psychrobacter_sp._S40_bc35__testmultiplegenomes.RAST.CDS.120

26. 2'-Deoxycytidine 5'-monophosphate phosphohydrolase (rxn01218_c0), EC 3.1.3.-, 3.1.3.5
   H2O + dCMP → Phosphate + Deoxycytidine  (cytosol_0)
   Genes: Psychrobacter_sp._S40_bc35__testmultiplegenomes.RAST.CDS.107 or Psychrobacter_sp._S40_bc35__testmultiplegenomes.RAST.CDS.656 or Psychrobacter_sp._S40_bc35__testmultiplegenomes.RAST.CDS.1246

27. Cytosine aminohydrolase (rxn00717_c0), EC 3.5.4.1
   H2O + H+ + Cytosine → NH3 + Uracil  (cytosol_0)
   Genes: Psychrobacter_sp._S40_bc35__testmultiplegenomes.RAST.CDS.422

28. UMP diphosphate phospho alpha D ribosyltransferase (rxn00711_c0), EC 2.4.2.9
   Uracil + PRPP → PPi + H+ + UMP  (cytosol_0)
   Genes: Psychrobacter_sp._S40_bc35__testmultiplegenomes.RAST.CDS.658

29. Orotidine 5 phosphate diphosphate phospho alpha D ribosyl transferase (rxn01362_c0), EC 2.4.2.10
   PRPP + Orotate → PPi + H+ + Orotidylic acid  (cytosol_0)
   Genes: Psychrobacter_sp._S40_bc35__testmultiplegenomes.RAST.CDS.388

30. orotidine 5 phosphate carboxy lyase UMP forming (rxn00710_c0), EC 4.1.1.23
   H+ + Orotidylic acid → CO2 + UMP  (cytosol_0)
   Genes: Psychrobacter_sp._S40_bc35__testmultiplegenomes.RAST.CDS.7

31. (S)-Dihydroorotate amidohydrolase (rxn01465_c0), EC 3.5.2.3
   H2O + S-Dihydroorotate ⇌ H+ + N-Carbamoyl-L-aspartate  (cytosol_0)
   Genes: Psychrobacter_sp._S40_bc35__testmultiplegenomes.RAST.CDS.173 or Psychrobacter_sp._S40_bc35__testmultiplegenomes.RAST.CDS.1742

32. Cytidine-5'-monophosphate phosphohydrolase (rxn00363_c0), EC 3.1.3.5, 3.1.3.91
   H2O + CMP → Phosphate + Cytidine  (cytosol_0)
   Genes: Psychrobacter_sp._S40_bc35__testmultiplegenomes.RAST.CDS.1246 or Psychrobacter_sp._S40_bc35__testmultiplegenomes.RAST.CDS.656 or Psychrobacter_sp._S40_bc35__testmultiplegenomes.RAST.CDS.107

33. 5-Methylcytosine aminohydrolase (rxn01025_c0), EC 3.5.4.1
   H2O + H+ + 5-Methylcytosine → NH3 + Thymine  (cytosol_0)
   Genes: Psychrobacter_sp._S40_bc35__testmultiplegenomes.RAST.CDS.422

34. P1 P4 bis5 uridyl tetraphosphate uridylohydrolase (rxn00714_c0), EC 3.6.1.17
   H2O + UppppU → UTP + H+ + UMP  (cytosol_0)
   Genes: Psychrobacter_sp._S40_bc35__testmultiplegenomes.RAST.CDS.2847

35. hydrogen carbonate L glutamine amido ligase ADP forming carbamate phosphorylating (rxn00414_c0), EC 6.3.5.5
   H2O + 2 ATP + L-Glutamine + H2CO3 → 2 ADP + Phosphate + L-Glutamate + 2 H+ + Carbamoylphosphate  (cytosol_0)
   Genes: Psychrobacter_sp._S40_bc35__testmultiplegenomes.RAST.CDS.2184 and Psychrobacter_sp._S40_bc35__testmultiplegenomes.RAST.CDS.2185

36. Carbamoyl-phosphate:L-aspartate carbamoyltransferase (rxn01018_c0), EC 2.1.3.2
   L-Aspartate + Carbamoylphosphate → Phosphate + H+ + N-Carbamoyl-L-aspartate  (cytosol_0)
   Genes: Psychrobacter_sp._S40_bc35__testmultiplegenomes.RAST.CDS.1741

37. 3 hydroxypropionate NADP plus oxidoreductase (rxn16149_c0), EC 1.1.1.-, 1.1.1.298
   NADP + Hydracrylic acid ⇌ NADPH + H+ + 3-Oxopropanoate  (cytosol_0)
   Genes: Psychrobacter_sp._S40_bc35__testmultiplegenomes.RAST.CDS.659